Pathway: Lysine biosynthesis - Francisella philomiragia O#319-067
KEGG pathway fpx00300
Organism: Francisella philomiragia O#319-067 (Prokaryotes > Bacteria > other Gammaproteobacteria > Francisella)
Projected from a reference pathway through KEGG orthologs, so not all of it need apply to this organism.
Class: Metabolism > Amino acid metabolism

[Lysine biosynthesis, succinyl-DAP pathway, aspartate => lysine (module M00016, partly present)]
1. L-Aspartate => 4-Phospho-L-aspartate. ATP + L-Aspartate <=> ADP + 4-Phospho-L-aspartate (R00480, EC 2.7.2.4). Catalysed by aspartate kinase: KU46_401, KU46_458; bifunctional aspartokinase / homoserine dehydrogenase 1: KU46_1064.
2. 4-Phospho-L-aspartate => L-Aspartate 4-semialdehyde. L-Aspartate 4-semialdehyde + Orthophosphate + NADP+ <=> 4-Phospho-L-aspartate + NADPH + H+ (R02291, EC 1.2.1.11). Catalysed by aspartate-semialdehyde dehydrogenase: asd (KU46_1063).
3. L-Aspartate 4-semialdehyde => (2S,4S)-4-Hydroxy-2,3,4,5-tetrahydrodipicolinate. L-Aspartate 4-semialdehyde + Pyruvate <=> (2S,4S)-4-Hydroxy-2,3,4,5-tetrahydrodipicolinate + H2O (R10147, EC 4.3.3.7). Catalysed by 4-hydroxy-tetrahydrodipicolinate synthase: dapA (KU46_456).
4. (2S,4S)-4-Hydroxy-2,3,4,5-tetrahydrodipicolinate => 2,3,4,5-Tetrahydrodipicolinate. 2,3,4,5-Tetrahydrodipicolinate + NAD+ + H2O <=> (2S,4S)-4-Hydroxy-2,3,4,5-tetrahydrodipicolinate + NADH + H+ (R04198, EC 1.17.1.8). Catalysed by 4-hydroxy-tetrahydrodipicolinate reductase: KU46_457. Alternatively: 2,3,4,5-Tetrahydrodipicolinate + NADP+ + H2O <=> (2S,4S)-4-Hydroxy-2,3,4,5-tetrahydrodipicolinate + NADPH + H+ (R04199, EC 1.17.1.8). Catalysed by 4-hydroxy-tetrahydrodipicolinate reductase: KU46_457.
5. 2,3,4,5-Tetrahydrodipicolinate => N-Succinyl-2-L-amino-6-oxoheptanedioate. Succinyl-CoA + 2,3,4,5-Tetrahydrodipicolinate + H2O <=> CoA + N-Succinyl-2-L-amino-6-oxoheptanedioate (R04365, EC 2.3.1.117). Catalysed by 2,3,4,5-tetrahydropyridine-2,6-dicarboxylate N-succinyltransferase: KU46_455.
6. N-Succinyl-2-L-amino-6-oxoheptanedioate <=> N-Succinyl-LL-2,6-diaminoheptanedioate. Reaction R04475. No gene is listed for this step.
7. N-Succinyl-LL-2,6-diaminoheptanedioate => LL-2,6-Diaminoheptanedioate. Reaction R02734. No gene is listed for this step.
8. LL-2,6-Diaminoheptanedioate <=> meso-2,6-Diaminoheptanedioate. Reaction R02735. No gene is listed for this step.
9. meso-2,6-Diaminoheptanedioate => L-Lysine. meso-2,6-Diaminoheptanedioate <=> L-Lysine + CO2 (R00451, EC 4.1.1.20). Catalysed by diaminopimelate decarboxylase: lysA (KU46_206), KU46_454.

[Further reactions]
* meso-2,6-Diaminoheptanedioate => UDP-N-acetylmuramoyl-L-alanyl-gamma-D-glutamyl-meso-2,6-diaminopimelate. ATP + UDP-N-acetylmuramoyl-L-alanyl-D-glutamate + meso-2,6-Diaminoheptanedioate <=> ADP + Orthophosphate + UDP-N-acetylmuramoyl-L-alanyl-gamma-D-glutamyl-meso-2,6-diaminopimelate (R02788, EC 6.3.2.13). Catalysed by UDP-N-acetylmuramoyl-L-alanyl-D-glutamate--2,6-diaminopimelate ligase: murE (KU46_1058).
* UDP-N-acetylmuramoyl-L-alanyl-gamma-D-glutamyl-meso-2,6-diaminopimelate => UDP-N-acetylmuramoyl-L-alanyl-D-glutamyl-6-carboxy-L-lysyl-D-alanyl-D-alanine. ATP + UDP-N-acetylmuramoyl-L-alanyl-gamma-D-glutamyl-meso-2,6-diaminopimelate + D-Alanyl-D-alanine <=> ADP + Orthophosphate + UDP-N-acetylmuramoyl-L-alanyl-D-glutamyl-6-carboxy-L-lysyl-D-alanyl-D-alanine (R04617, EC 6.3.2.10). Catalysed by UDP-N-acetylmuramoyl-tripeptide--D-alanyl-D-alanine ligase: murF (KU46_1061).
* L-Homoserine <=> L-Aspartate 4-semialdehyde. L-Homoserine + NAD+ <=> L-Aspartate 4-semialdehyde + NADH + H+ (R01773, EC 1.1.1.3). Catalysed by bifunctional aspartokinase / homoserine dehydrogenase 1: KU46_1064.
* L-Homoserine <=> L-Aspartate 4-semialdehyde. L-Homoserine + NADP+ <=> L-Aspartate 4-semialdehyde + NADPH + H+ (R01775, EC 1.1.1.3). Catalysed by bifunctional aspartokinase / homoserine dehydrogenase 1: KU46_1064.
